One subsystem of EMBL GEMs Treponema socranskii subsp paredis ATCC 35535, a genome-scale metabolic model of Treponema socranskii subsp paredis ATCC 35535: 9 reactions and 6 genes.
The model file names no subsystems; reactions are grouped by the subsystem or pathway that their identifiers have in BiGG, VMH, KEGG or MetaCyc, so a group may be only a fragment of its pathway.

reaction | equation | compartment | EC | gene rule | PMID
Oxoglutarate dehydrogenase (dihydrolipoamide S-succinyltransferase) | CoA + S Succinyldihydrolipoamide => Succinyl-CoA + Dihydrolipoamide | cytosol | 2.3.1.61 | - | -
Succinyl-CoA synthetase (ADP-forming) | ATP + CoA + Succinate <=> ADP + Phosphate + Succinyl-CoA | cytosol | 6.2.1.5 | - | -
Fumarase | Fumarate + H2O <=> L-Malate | cytosol | 4.2.1.2 | WP_016520092.1 | -
Malate dehydrogenase | L-Malate + NAD+ <=> H+ + NADH + Oxaloacetate | cytosol | 1.1.1.37 | WP_016521206.1 or WP_016521517.1 | -
Citrate synthase | Acetyl-CoA + H2O + Oxaloacetate => Citrate + CoA + H+ | cytosol | 2.3.3.3 | WP_016520217.1 | -
Aconitase | Citrate <=> Isocitrate | cytosol | 4.2.1.3 | WP_016519683.1 | -
Aconitase (half-reaction B, Isocitrate hydro-lyase) | Cis-Aconitate + H2O <=> Isocitrate | cytosol | 4.2.1.3 | WP_016519683.1 | -
Isocitrate dehydrogenase (NADP) | Isocitrate + NADP+ <=> 2-Oxoglutarate + CO2 + NADPH | cytosol | 1.1.1.42 | WP_040770186.1 | -
Aconitase (half-reaction A, Citrate hydro-lyase) | Citrate <=> Cis-Aconitate + H2O | cytosol | 4.2.1.3 | WP_016519683.1 | -

Subsystem: Citric Acid Cycle